Chorismate Biosynthesis (PW410165)

Organism: Campylobacter jejuni subsp. jejuni ICDCCJ07004
Category: Metabolic
Propagated by homology from PW000816

Description
Chorismate is an intermediate in tyrosine, phenylalanine and tryptophan synthesis and a precursor for folic acid, ubiquinone, enterochelin and menaquinone. Three enzymes catalyze the first step in chorismate biosynthesis. Synthesis may be reduced by feedback inhibition of tyrosine, phenylalanine and tryptophan to the enzymes. The biosynthesis of chorismate starts with D-Erythrose-4-phosphate getting transformed into 3-deoxy-D-arabino-heptulosonate-7-phosphate through a phospho-2-dehydro-3-deoxyheptonate aldolase. This is followed by a 3-dehydroquinate synthase converting the 3-deoxy-D-arabino-heptulosonate-7-phosphate into a 3-dehydroquinate which in turn is conveted to 3-dehydroshikimate through a 3-dehydroquinate dehydratase. At this point 3-dehydroshikimate can be turned into Shikimic acid through 2 different reactions involving Quinate/shikimate dehydrogenase and shikimate dehydrogenase 2. Shikimic acid is phosphorylated by Shikimate kinase 2 into shikimate 3-phosphate. Shikimate 3- phophate and a phosphoenolpyruvic acid are then joined through a 3-phosphoshikimate 1-carboxyvinyltransferase to produce a 5-enoylpyruvyl-shikimate 3-phosphate while releasing a phosphate. This in turn produces our final product Chorismate through a chorismate synthase.